One subsystem of 154046.0 (lanl/friendlyNets), a genome-scale metabolic model of Hungatella hathewayi: 19 reactions and 24 genes.
The model file names no subsystems; reactions are grouped by the subsystem or pathway that their identifiers have in BiGG, VMH, KEGG or MetaCyc, so a group may be only a fragment of its pathway.

1. CDPglucose 4,6-hydro-lyase, EC 4.2.1.45
   CDP-glucose → CDP-4-dehydro-6-deoxy-D-glucose + H2O  (cytosol)
   Genes: rfbG

2. N-Acetylneuraminate pyruvate-lyase (N-acetyl-D-mannosamine-forming), EC 2.7.1.59, 4.1.3.3, 4.2.1.66
   Neu5Ac ⇌ N-Acetyl-D-mannosamine + Pyruvate  (cytosol)
   Genes: NQ487_RS27025

3. ATP:N-acyl-D-mannosamine 6-phosphotransferase, EC 2.7.1.60
   ATP + N-Acetyl-D-mannosamine → N-Acetylmannosamine 6-phosphate + ADP + H+  (cytosol)
   Genes: NQ487_RS27015 or NQ487_RS02310

4. N-Acetyl-D-glucosamine 6-phosphate 2-epimerase, EC 5.1.3.9
   N-Acetyl-D-glucosamine 6-phosphate ⇌ N-Acetylmannosamine 6-phosphate  (cytosol)
   Genes: NQ487_RS27020

5. N-acetyl-D-glucosamine 2-epimerase, EC 2.7.1.59, 5.1.3.8
   N-Acetyl-D-glucosamine ⇌ N-Acetyl-D-mannosamine  (cytosol)
   Genes: NQ487_RS10570

6. N-acetylmuramate 6-phosphate hydro-lyase (N-acetyl-D-glucosamine 6-phosphate forming), EC 4.2.1.126
   MurNAc 6-phosphate + H2O ⇌ D-Lactate + H+ + N-Acetyl-D-glucosamine 6-phosphate  (cytosol)
   Genes: murQ

7. N-Acetyl-D-glucosamine-6-phosphate amidohydrolase, EC 3.5.1.25
   N-Acetyl-D-glucosamine 6-phosphate + H2O ⇌ Acetate + D-Glucosamine phosphate  (cytosol)
   Genes: NQ487_RS16215 or nagA or nagA

8. D-glucosamine-6-phosphate aminohydrolase (ketol isomerizing), EC 3.5.99.6
   H2O + D-Glucosamine phosphate → NH3 + D-fructose-6-phosphate  (cytosol)
   Genes: NQ487_RS15415 or NQ487_RS28090 or NQ487_RS22285 or nagB or NQ487_RS22155

9. D-Glucosamine 1-phosphate 1,6-phosphomutase, EC 5.4.2.10
   D-Glucosamine1-phosphate ⇌ D-Glucosamine phosphate  (cytosol)
   Genes: NQ487_RS03130 or glmM or glmM or NQ487_RS13370

10. UDP-N-acetylmuramate:NADP+ oxidoreductase, EC 1.1.1.158, 1.3.1.98
   NADP + UDP-MurNAc ⇌ UDP-N-acetylglucosamine enolpyruvate + NADPH + H+  (cytosol)
   Genes: WP_118077161.1

11. chitobiose N-acetylglucosaminohydrolase, EC 3.2.1.52
   Chitobiose + H2O → 2 N-Acetyl-D-glucosamine  (cytosol)
   Genes: NQ487_RS28125

12. ATP:N-acetyl-D-glucosamine 6-phosphotransferase, EC 2.7.1.59
   ATP + N-Acetyl-D-glucosamine → ADP + H+ + N-Acetyl-D-glucosamine 6-phosphate  (cytosol)
   Genes: NQ487_RS24110

13. Acetyl-CoA:D-glucosamine-1-phosphate N-acetyltransferase, EC 2.3.1.157
   D-Glucosamine1-phosphate + Acetyl-CoA → N-Acetyl-D-glucosamine1-phosphate + CoA + H+  (cytosol)
   Genes: NQ487_RS13960

14. UTP:N-acetyl-alpha-D-glucosamine-1-phosphate uridylyltransferase, EC 2.7.7.23
   UTP + N-Acetyl-D-glucosamine1-phosphate → PPi + UDP-N-acetylglucosamine  (cytosol)
   Genes: NQ487_RS13960

15. UDP-N-acetyl-D-glucosamine 2-epimerase, EC 3.2.1.183, 5.1.3.14
   H2O + UDP-N-acetylglucosamine → UDP + N-Acetyl-D-mannosamine  (cytosol)
   Genes: wecB

16. UDP-N-acetyl-D-glucosamine 2-epimerase, EC 5.1.3.14
   UDP-N-acetylglucosamine ⇌ UDP-N-acetyl-D-mannosamine  (cytosol)
   Genes: wecB

17. Phosphoenolpyruvate:UDP-N-acetyl-D-glucosamine 1-carboxyvinyl-transferase, EC 2.5.1.7
   UDP-N-acetylglucosamine + Phosphoenolpyruvate → Phosphate + UDP-N-acetylglucosamine enolpyruvate  (cytosol)
   Genes: murA or murA

18. UDP-N-acetyl-D-glucosamine:NAD+ 6-oxidoreductase, EC 1.1.1.136
   H2O + 2 NAD + UDP-N-acetylglucosamine ⇌ UDP-N-acetyl-D-glucosaminouronate + 2 NADH + 3 H+  (cytosol)
   Genes: NQ487_RS01230

19. UDP-N-acetyl-D-glucosamine 4-epimerase, EC 5.1.3.2, 5.1.3.7
   UDP-N-acetylglucosamine → UDP-N-acetyl-D-galactosamine  (cytosol)

Subsystem: Amino sugar and nucleotide sugar metabolism